One subsystem of 2702.95 (emmamglass/bacterialvaginosis_interactions), a genome-scale metabolic model of Gardnerella vaginalis: 12 reactions and 9 genes.
The model file names no subsystems; reactions are grouped by the subsystem or pathway that their identifiers have in BiGG, VMH, KEGG or MetaCyc, so a group may be only a fragment of its pathway.
The model names genes by KEGG entries, such as bbv:HMPREF9228_0173. These are probably homologs, not this organism's own genes.

reaction | equation | compartment | EC | gene rule | PMID
N-Acetyl-D-glucosamine 6-phosphate 2-epimerase | N-Acetyl-D-glucosamine 6-phosphate ⇌ N-Acetylmannosamine 6-phosphate | cytosol | 5.1.3.9 | bbv:HMPREF9228_0173 | -
ATP:N-acyl-D-mannosamine 6-phosphotransferase | ATP + N-Acetyl-D-mannosamine ⇌ ADP + H+ + N-Acetylmannosamine 6-phosphate | cytosol | 2.7.1.60 | - | -
UDP-N-acetylmuramate:NADP+ oxidoreductase | UDP-MurNAc + NADP ⇌ UDP-N-acetylglucosamine enolpyruvate + NADPH + H+ | cytosol | 1.1.1.158, 1.3.1.98 | badl:BADO_0304 | -
UDP-N-acetylmuramate:NADP+ oxidoreductase | UDP-MurNAc + NAD ⇌ NADH + H+ + UDP-N-acetylglucosamine enolpyruvate | cytosol | 1.1.1.158, 1.3.1.98 | badl:BADO_0304 | -
Udp-4-Deoxy-4-Formamido-L-Arabinose:Undecaprenyl-Phosphate 4-Deoxy-4-Formamido-L-Arabinosyltransferase | UDP-L-Ara4FN + H+ + Undecaprenylphosphate ⇌ Undecaprenyl phosphate alpha-L-Ara4FN + UDP | cytosol | 2.4.2.-, 2.7.8.30 | dao:Desac_2864 | -
N-Acetyl-D-glucosamine-6-phosphate amidohydrolase | H2O + N-Acetyl-D-glucosamine 6-phosphate ⇌ Acetate + D-Glucosamine phosphate | cytosol | 3.5.1.25 | gvg:HMPREF0421_20182 | -
Phosphoglucosamine Mutase | D-Glucosamine phosphate ⇌ D-Glucosamine1-phosphate | cytosol | 5.4.2.10 | bgx:ESN35_02370 | -
Glucosamine-1-Phosphate N-Acetyltransferase | Acetyl-CoA + D-Glucosamine1-phosphate → CoA + H+ + N-Acetyl-D-glucosamine1-phosphate | cytosol | 2.3.1.157 | bgx:ESN35_06380 | -
Udp-N-Acetylglucosamine Diphosphorylase | N-Acetyl-D-glucosamine1-phosphate + UTP ⇌ PPi + UDP-N-acetylglucosamine | cytosol | 2.7.7.23 | bgx:ESN35_06380 | -
Phosphoenolpyruvate:Udp-N-Acetyl-D-Glucosamine 1-Carboxyvinyl-Transferase | UDP-N-acetylglucosamine + Phosphoenolpyruvate → UDP-N-acetylglucosamine enolpyruvate + Phosphate | cytosol | 2.5.1.7 | sij:SCIP_1142 | -
D-Glucosamine-6-Phosphate Aminohydrolase (Ketol Isomerizing) | H2O + D-Glucosamine phosphate ⇌ NH3 + 6-O-phosphonato-beta-D-fructofuranose | cytosol | 3.5.99.6 | bbv:HMPREF9228_0180 or bast:BAST_0109 | -
N-Acetyl-D-Mannosamine N-Acetylmannosaminohydrolase | N-Acetyl-D-mannosamine + UDP ⇌ UDP-N-acetyl-D-mannosamine + H2O | cytosol | 3.2.1.-, 5.1.3.14 | - | -

Subsystem: Amino sugar and nucleotide sugar metabolism